Heparan sulfate degradation in Mus musculus
Subsystem of iMM1415 (pascalaldo/bigg_models_data), a genome-scale metabolic model of Mus musculus. It holds 27 reactions and 6 genes.

1. Heparan sulfate proteoglycan protease, lysosome (endosome)
   Heparan sulfate proteoglycan + H2O -> Ser__Gly/Ala__X__Gly + Heparan sulfate, free chain  (lysosome)

2. N-acetylglucosamine-6-sulfatase, lysosomal
   H2O + Heparan sulfate, free chain <-> Heparan sulfate, degradation product 1 + H+ + Sulfate  (lysosome)
   Genes: Gns

3. Heparan-N-sulfatase, lysosomal
   H2O + Heparan sulfate, degradation product 1 -> H+ + Heparan sulfate, degradation product 2 + Sulfate  (lysosome)
   Genes: Sgsh

4. Heparan-glucosaminide N-acetyltransferase, lysosomal
   Acetyl-CoA [cytosol] + Heparan sulfate, degradation product 2 [lysosome] -> Heparan sulfate, degradation product 3 [lysosome] + CoA [cytosol] + H+ [lysosome]

5. Alpha-N-acetylglucosaminidase, lysosomal
   H2O + Heparan sulfate, degradation product 3 -> N-Acetyl-D-glucosamine + Heparan sulfate, degradation product 4  (lysosome)
   Genes: Naglu

6. Alpha-L-iduronidase, lysosomal
   Heparan sulfate, degradation product 4 + H2O -> L-Iduronate + Heparan sulfate, degradation product 5  (lysosome)
   Genes: Idua

7. N-acetylglucosamine-6-sulfatase, lysosomal
   H2O + Heparan sulfate, degradation product 5 <-> H+ + Heparan sulfate, degradation product 6 + Sulfate  (lysosome)
   Genes: Gns

8. Heparan-N-sulfatase, lysosomal
   H2O + Heparan sulfate, degradation product 6 -> H+ + Heparan sulfate, degradation product 7 + Sulfate  (lysosome)
   Genes: Sgsh

9. Heparan-glucosaminide N-acetyltransferase, lysosomal
   Acetyl-CoA [cytosol] + Heparan sulfate, degradation product 7 [lysosome] -> Heparan sulfate, degradation product 8 [lysosome] + CoA [cytosol] + H+ [lysosome]

10. Alpha-N-acetylglucosaminidase, lysosomal
   H2O + Heparan sulfate, degradation product 8 -> N-Acetyl-D-glucosamine + Heparan sulfate, degradation product 9  (lysosome)
   Genes: Naglu

11. Beta-glucuronidase, lysosomal
   Heparan sulfate, degradation product 9 + H2O -> D-Glucuronate + Heparan sulfate, degradation product 10  (lysosome)
   Genes: Gusb

12. N-acetylglucosamine-3-sulfatase, lysosomal
   H2O + Heparan sulfate, degradation product 10 <-> Heparan sulfate, degradation product 11 + H+ + Sulfate  (lysosome)

13. N-acetylglucosamine-6-sulfatase, lysosomal
   H2O + Heparan sulfate, degradation product 11 <-> H+ + Sulfate + Heparan sulfate, degradation product 12  (lysosome)
   Genes: Gns

14. Heparan-N-sulfatase, lysosomal
   H2O + Heparan sulfate, degradation product 12 -> H+ + Sulfate + Heparan sulfate, degradation product 13  (lysosome)
   Genes: Sgsh

15. Heparan-glucosaminide N-acetyltransferase, lysosomal
   Acetyl-CoA [cytosol] + Heparan sulfate, degradation product 13 [lysosome] -> Heparan sulfate, degradation product 14 [lysosome] + CoA [cytosol] + H+ [lysosome]

16. Alpha-N-acetylglucosaminidase, lysosomal
   H2O + Heparan sulfate, degradation product 14 -> N-Acetyl-D-glucosamine + Heparan sulfate, degradation product 15  (lysosome)
   Genes: Naglu

17. Iduronate-2-sulfatase, lysosomal
   H2O + Heparan sulfate, degradation product 15 -> H+ + Sulfate + Heparan sulfate, degradation product 16  (lysosome)
   Genes: (Ids) or (Ids)

18. Alpha-L-iduronidase, lysosomal
   Heparan sulfate, degradation product 16 + H2O -> L-Iduronate + Heparan sulfate, degradation product 17  (lysosome)
   Genes: Idua

19. N-acetylglucosamine-3-sulfatase, lysosomal
   H2O + Heparan sulfate, degradation product 17 <-> H+ + Sulfate + Heparan sulfate, degradation product 18  (lysosome)

20. Heparan-N-sulfatase, lysosomal
   H2O + Heparan sulfate, degradation product 18 -> H+ + Sulfate + Heparan sulfate, degradation product 19  (lysosome)
   Genes: Sgsh

21. Heparan-glucosaminide N-acetyltransferase, lysosomal
   Acetyl-CoA [cytosol] + Heparan sulfate, degradation product 19 [lysosome] -> Heparan sulfate, degradation product 20 [lysosome] + CoA [cytosol] + H+ [lysosome]

22. Alpha-N-acetylglucosaminidase, lysosomal
   H2O + Heparan sulfate, degradation product 20 -> N-Acetyl-D-glucosamine + Heparan sulfate, degradation product 21  (lysosome)
   Genes: Naglu

23. Iduronate-2-sulfatase, lysosomal
   H2O + Heparan sulfate, degradation product 21 -> H+ + Heparan sulfate, degradation product 22 + Sulfate  (lysosome)
   Genes: (Ids) or (Ids)

24. Alpha-L-iduronidase, lysosomal
   H2O + Heparan sulfate, degradation product 22 -> Heparan sulfate, degradation product 23 + L-Iduronate  (lysosome)
   Genes: Idua

25. N-acetylglucosamine-3-sulfatase, lysosomal
   H2O + Heparan sulfate, degradation product 23 <-> H+ + Heparan sulfate, degradation product 24 + Sulfate  (lysosome)

26. Alpha-N-acetylglucosaminidase, lysosomal
   H2O + Heparan sulfate, degradation product 24 -> N-Acetyl-D-glucosamine + Heparan sulfate, degradation product 25  (lysosome)
   Genes: Naglu

27. Degradation of proteoglycan linkage region, lysosomal
   Heparan sulfate, degradation product 25 + 3 H2O -> D-Glucuronate + 2 D-Galactose + D-Xylose  (lysosome)

Genes: Gusb, Naglu, Sgsh, Idua, Ids, Gns